AGORA2 Streptococcus agalactiae LMG 15083: genome-scale metabolic model of Streptococcus agalactiae LMG 15083 (version 2.01)
AGORA2 reconstructs the metabolism of human-associated microbes: drafts from KBase/ModelSEED refined with the DEMETER pipeline (Heinken et al. 2023, PMID 36658342).

The model has 2177 reactions, 1966 metabolites and 890 genes. Metabolites by compartment: cytosol 1509, extracellular space 457.

Subsystems (reactions, genes):
- Exchange/demand reaction: 471, 121
- Transport, extracellular: 462, 129
- Drug metabolism: 171, 2
- Glycerophospholipid metabolism: 131, 42
- Fatty acid synthesis: 120, 9
- Nucleotide interconversion: 70, 49
- Cell wall biosynthesis: 61, 35
- Glycolysis/gluconeogenesis: 34, 49
- Folate metabolism: 29, 28
- Xenobiotics metabolism: 27, 22
- Methionine and cysteine metabolism: 23, 30
- Pyruvate metabolism: 23, 38
- Pyrimidine synthesis: 22, 20
- Ubiquinone and other terpenoid-quinone biosynthesis: 20, 4
- Starch and sucrose metabolism: 19, 12
- Arginine and proline metabolism: 18, 27
- Aminosugar metabolism: 18, 24
- Peptide metabolism: 18, 2
- Fructose and mannose metabolism: 17, 28
- Glycine, serine, alanine, and threonine metabolism: 16, 17
- Flavonoid, isoflavonoid, and polyphenol metabolism: 16, 12
- Pentose and glucuronate interconversions: 15, 20
- Pentose phosphate pathway: 15, 26
- Purine catabolism: 14, 16
- NAD metabolism: 14, 16
- Vitamin B2 metabolism: 13, 15
- Histidine metabolism: 13, 5
- Reactions with no subsystem: 13, 18
- Pyrimidine catabolism: 12, 13
- Valine, leucine, and isoleucine metabolism: 12, 6
- Fatty acid oxidation: 11, 11
- Purine synthesis: 11, 11
- Phenylalanine metabolism: 11, 15
- CoA synthesis: 10, 11
- Propanoate metabolism: 10, 18
- Vitamin B12 metabolism: 10, 0
- Thiamine metabolism: 10, 17
- Miscellaneous: 9, 12
- Alanine and aspartate metabolism: 8, 8
- Terpenoid backbone biosynthesis: 8, 6
- Galactose metabolism: 8, 12
- Beta-alanine metabolism: 7, 11
- Heme synthesis: 7, 1
- Squalene and cholesterol synthesis: 7, 14
- Vitamin B6 metabolism: 6, 5
- Tryptophan metabolism: 6, 6
- Glyoxylate and dicarboxylate metabolism: 6, 7
- Inositol phosphate metabolism: 6, 5
- Plant polysaccharide degradation: 5, 4
- Lysine metabolism: 5, 4
- Butanoate metabolism: 5, 10
- Sulfur metabolism: 5, 10
- Glutamate metabolism: 5, 5
- Glutathione metabolism: 5, 6
- Urea cycle: 5, 6
- Nucleotide salvage pathway: 4, 8
- Nucleotide sugar metabolism: 4, 9
- Tetrahydrobiopterin metabolism: 4, 4
- Cholesterol metabolism: 4, 3
- O-glycan degradation: 4, 1
- Vitamin A metabolism: 4, 6
- Tyrosine metabolism: 3, 9
- Bile acid metabolism: 3, 7
- Geraniol degradation: 3, 5
- Fatty acid biosynthesis: 3, 1
- Benzoate degradation: 2, 3
- Zeatin biosynthesis: 2, 2
- Toluene degradation: 2, 2
- Aminobenzoate degradation: 2, 2
- N-glycan degradation: 2, 1
- Ascorbate and aldarate metabolism: 2, 4
- Biotin metabolism: 2, 5
- Atrazine degradation: 2, 4
- C5-branched dibasic acid metabolism: 2, 4
- tRNA Charging: 2, 1
- Bile acid synthesis: 2, 4
- Lipopolysaccharide biosynthesis: 2, 3
- Histone phosphorylation: 2, 4
- Limonene and pinene degradation: 2, 2
- Unassigned: 2, 6
- Selenoamino acid metabolism: 2, 4
- ROS detoxification: 2, 2
- Taurine and hypotaurine metabolism: 2, 5
- Others: 2, 5
- Carbon fixation pathways in prokaryotes: 1, 1
- Steroid metabolism: 1, 1
- Sphingolipid metabolism: 1, 2
- Biosynthesis of siderophore group nonribosomal peptides: 1, 3
- Primary amine metabolism: 1, 3
- Citric acid cycle: 1, 2
- Cyanoamino acid metabolism: 1, 3
- Oxidative phosphorylation: 1, 2
- Lipoate metabolism: 1, 2
- CoA catabolism: 1, 1